Pathway: 2-Oxocarboxylic acid metabolism - Oryza sativa japonica (Japanese rice)
KEGG pathway osa01210
Organism: Oryza sativa japonica (Japanese rice) (Eukaryotes > Plants > Monocots > Grass family)
Derived from the reference map by orthology, which does not show that the pathway is active here.
Class: Pathway map

2-Oxocarboxylic acids, also called 2-oxo acids and alpha-keto acids, are the most elementary set of metabolites that includes pyruvate (2-oxopropanoate), 2-oxobutanoate, oxaloacetate (2-oxosuccinate) and 2-oxoglutarate. This diagram illustrates the architecture of chain extension and modification reaction modules for 2-oxocarboxylic acids. The chain extension module RM001 is a tricarboxylic pathway where acetyl-CoA derived carbon is used to extend the chain length by one. The chain modification modules RM002 (including RM032) and RM033, together with a reductive amination step (RC00006 or RC00036), generate basic and branched-chain amino acids, respectively. The modification module RM030 is used in the biosynthesis of glucosinolates, a class of plant secondary metabolites, for conversion to oxime followed by addition of thio-glucose moiety. Furthermore, the chain extension from 2-oxoadipate to 2-oxosuberate is followed by coenzyme B biosynthesis in methonogenic archaea.

## Valine/isoleucine biosynthesis, pyruvate => valine / 2-oxobutanoate => isoleucine (module M00019, complete in this genome)
1. Pyruvate => (S)-2-Acetolactate. (S)-2-Acetolactate + CO2 <=> 2 Pyruvate (R00226, EC 2.2.1.6). Catalysed by acetolactate synthase I/II/III large subunit: 107276121, ALS (4329450), ALS2 (4335672); acetolactate synthase I/III small subunit: 4329938, 4350218.
2. (S)-2-Acetolactate <=> 3-Hydroxy-3-methyl-2-oxobutanoic acid (R05071, EC 1.1.1.86). Catalysed by ketol-acid reductoisomerase: 4325375, 4339677.
3. 3-Hydroxy-3-methyl-2-oxobutanoic acid => (R)-2,3-Dihydroxy-3-methylbutanoate. (R)-2,3-Dihydroxy-3-methylbutanoate + NADP+ <=> 3-Hydroxy-3-methyl-2-oxobutanoic acid + NADPH + H+ (R04440, EC 1.1.1.86). Catalysed by ketol-acid reductoisomerase: 4325375, 4339677.
Alternative to steps 2-3: (S)-2-Acetolactate => (R)-2,3-Dihydroxy-3-methylbutanoate. (R)-2,3-Dihydroxy-3-methylbutanoate + NADP+ <=> (S)-2-Acetolactate + NADPH + H+ (R04439, EC 1.1.1.86). Catalysed by ketol-acid reductoisomerase: 4325375, 4339677.
4. (R)-2,3-Dihydroxy-3-methylbutanoate => 3-Methyl-2-oxobutanoic acid. (R)-2,3-Dihydroxy-3-methylbutanoate <=> 3-Methyl-2-oxobutanoic acid + H2O (R04441, EC 4.2.1.9). Catalysed by dihydroxy-acid dehydratase: 4346318.
5. 3-Methyl-2-oxobutanoic acid <=> L-Valine. L-Valine + 2-Oxoglutarate <=> 3-Methyl-2-oxobutanoic acid + L-Glutamate (R01214, EC 2.6.1.42). Catalysed by branched-chain amino acid aminotransferase: 136356559, 4331322, 4332151, 4336645, 4339583.
6. New starting compound: 2-Oxobutanoate => (S)-2-Aceto-2-hydroxybutanoate. Pyruvate + 2-Oxobutanoate <=> (S)-2-Aceto-2-hydroxybutanoate + CO2 (R08648, EC 2.2.1.6). Catalysed by acetolactate synthase I/II/III large subunit: 107276121, ALS, ALS2; acetolactate synthase I/III small subunit: 4329938, 4350218.
7. (S)-2-Aceto-2-hydroxybutanoate <=> (R)-3-Hydroxy-3-methyl-2-oxopentanoate (R05069, EC 1.1.1.86). Catalysed by ketol-acid reductoisomerase: 4325375, 4339677.
8. (R)-3-Hydroxy-3-methyl-2-oxopentanoate => (R)-2,3-Dihydroxy-3-methylpentanoate. (R)-2,3-Dihydroxy-3-methylpentanoate + NADP+ <=> (R)-3-Hydroxy-3-methyl-2-oxopentanoate + NADPH + H+ (R05068, EC 1.1.1.86). Catalysed by ketol-acid reductoisomerase: 4325375, 4339677.
9. (R)-2,3-Dihydroxy-3-methylpentanoate => (S)-3-Methyl-2-oxopentanoic acid. (R)-2,3-Dihydroxy-3-methylpentanoate <=> (S)-3-Methyl-2-oxopentanoic acid + H2O (R05070, EC 4.2.1.9). Catalysed by dihydroxy-acid dehydratase: 4346318.
10. (S)-3-Methyl-2-oxopentanoic acid <=> L-Isoleucine. L-Isoleucine + 2-Oxoglutarate <=> (S)-3-Methyl-2-oxopentanoic acid + L-Glutamate (R02199, EC 2.6.1.42). Catalysed by branched-chain amino acid aminotransferase: 136356559, 4331322, 4332151, 4336645, 4339583.

## Citrate cycle, first carbon oxidation, oxaloacetate => 2-oxoglutarate (module M00010, complete in this genome)
1. Oxaloacetate + Acetyl-CoA => Citrate. Citrate + CoA <=> Acetyl-CoA + H2O + Oxaloacetate (R00351, EC 2.3.3.1). Catalysed by citrate synthase: 4328598, 4328812, 4350660.
2. Citrate => Isocitrate. Citrate <=> cis-Aconitate + H2O (R01325, EC 4.2.1.3). Catalysed by aconitate hydratase: 4331547, 4340833, 9270306. Then: Isocitrate <=> cis-Aconitate + H2O (R01900, EC 4.2.1.3). Catalysed by aconitate hydratase: 4331547, 4340833, 9270306. Alternatively: Citrate <=> Isocitrate (R01324, EC 4.2.1.3). Catalysed by aconitate hydratase: 4331547, 4340833, 9270306.
3. Isocitrate => 2-Oxoglutarate. Isocitrate + NADP+ <=> Oxalosuccinate + NADPH + H+ (R01899, EC 1.1.1.42). Catalysed by isocitrate dehydrogenase: 4324176, 4327213, 4336353, 4339674. Then: Oxalosuccinate <=> 2-Oxoglutarate + CO2 (R00268, EC 1.1.1.42). Catalysed by isocitrate dehydrogenase: 4324176, 4327213, 4336353, 4339674. Alternatively: Isocitrate + NADP+ <=> 2-Oxoglutarate + CO2 + NADPH + H+ (R00267, EC 1.1.1.42). Catalysed by isocitrate dehydrogenase: 4324176, 4327213, 4336353, 4339674. Alternatively: Isocitrate + NAD+ <=> 2-Oxoglutarate + CO2 + NADH + H+ (R00709, EC 1.1.1.41). Catalysed by isocitrate dehydrogenase (NAD+): 4324442, 4329858, 4336169.

## Ornithine biosynthesis, glutamate => ornithine (module M00028, complete in this genome)
1. L-Glutamate => N-Acetyl-L-glutamate. Acetyl-CoA + L-Glutamate <=> CoA + N-Acetyl-L-glutamate (R00259, EC 2.3.1.1). Catalysed by glutamate N-acetyltransferase / amino-acid N-acetyltransferase: 4332434; amino-acid N-acetyltransferase: 4333177, 4343745.
2. N-Acetyl-L-glutamate => N-Acetyl-L-glutamate 5-phosphate. ATP + N-Acetyl-L-glutamate <=> ADP + N-Acetyl-L-glutamate 5-phosphate (R02649, EC 2.7.2.8). Catalysed by acetylglutamate kinase: 4330205, 4336590.
3. N-Acetyl-L-glutamate 5-phosphate => N-Acetyl-L-glutamate 5-semialdehyde. N-Acetyl-L-glutamate 5-semialdehyde + Orthophosphate + NADP+ <=> N-Acetyl-L-glutamate 5-phosphate + NADPH + H+ (R03443, EC 1.2.1.38). Catalysed by N-acetyl-gamma-glutamyl-phosphate reductase: AGPR (4333458), 4348992.
4. N-Acetyl-L-glutamate 5-semialdehyde => N-Acetylornithine. N-Acetylornithine + 2-Oxoglutarate <=> N-Acetyl-L-glutamate 5-semialdehyde + L-Glutamate (R02283, EC 2.6.1.11). Catalysed by acetylornithine aminotransferase: 4337697, 4343164.
5. N-Acetylornithine => L-Ornithine. N-Acetylornithine + H2O <=> Acetate + L-Ornithine (R00669, EC 3.5.1.14, 3.5.1.16). Catalysed by acetylornithine deacetylase: 4330380; aminoacylase: 4340457, 4346012. Alternatively: N-Acetylornithine + L-Glutamate <=> L-Ornithine + N-Acetyl-L-glutamate (R02282, EC 2.3.1.35). Catalysed by glutamate N-acetyltransferase / amino-acid N-acetyltransferase: 4332434.

## Leucine biosynthesis, 2-oxoisovalerate => 2-oxoisocaproate (module M00432, complete in this genome)
1. 3-Methyl-2-oxobutanoic acid + Acetyl-CoA => alpha-Isopropylmalate. alpha-Isopropylmalate + CoA <=> Acetyl-CoA + 3-Methyl-2-oxobutanoic acid + H2O (R01213, EC 2.3.3.13). Catalysed by 2-isopropylmalate synthase: 4349745, 4351460.
2. alpha-Isopropylmalate => (2R,3S)-3-Isopropylmalate. alpha-Isopropylmalate <=> 2-Isopropylmaleate + H2O (R03968, EC 4.2.1.33). Catalysed by 3-isopropylmalate/(R)-2-methylmalate dehydratase large subunit: 4328147; 3-isopropylmalate/(R)-2-methylmalate dehydratase small subunit: 4330192. Then: (2R,3S)-3-Isopropylmalate <=> 2-Isopropylmaleate + H2O (R04001, EC 4.2.1.33). Catalysed by 3-isopropylmalate/(R)-2-methylmalate dehydratase large subunit: 4328147; 3-isopropylmalate/(R)-2-methylmalate dehydratase small subunit: 4330192.
3. (2R,3S)-3-Isopropylmalate => 4-Methyl-2-oxopentanoate. (2R,3S)-3-Isopropylmalate + NAD+ <=> (2S)-2-Isopropyl-3-oxosuccinate + NADH + H+ (R04426, EC 1.1.1.85). Catalysed by 3-isopropylmalate dehydrogenase: 4333613. Then: 4-Methyl-2-oxopentanoate + CO2 <=> (2S)-2-Isopropyl-3-oxosuccinate (R01652). Non-enzymatic.

## Isoleucine biosynthesis, pyruvate => 2-oxobutanoate (module M00535, partly present)
1. Pyruvate => (R)-2-Methylmalate. Reaction R07399. No gene is listed for this step.
2. (R)-2-Methylmalate => 2-Methylmaleate. (R)-2-Methylmalate <=> 2-Methylmaleate + H2O (R03896, EC 4.2.1.35). Catalysed by 3-isopropylmalate/(R)-2-methylmalate dehydratase large subunit: 4328147; 3-isopropylmalate/(R)-2-methylmalate dehydratase small subunit: 4330192.
3. 2-Methylmaleate => D-erythro-3-Methylmalate. 2-Methylmaleate + H2O <=> D-erythro-3-Methylmalate (R03898, EC 4.2.1.35). Catalysed by 3-isopropylmalate/(R)-2-methylmalate dehydratase large subunit: 4328147; 3-isopropylmalate/(R)-2-methylmalate dehydratase small subunit: 4330192.
4. D-erythro-3-Methylmalate => 2-Oxobutanoate. 2-Oxobutanoate + CO2 + NADH + H+ <=> D-erythro-3-Methylmalate + NAD+ (R00994, EC 1.1.1.85). Catalysed by 3-isopropylmalate dehydrogenase: 4333613.

## Further reactions
L-Aspartate => 4-Phospho-L-aspartate. ATP + L-Aspartate <=> ADP + 4-Phospho-L-aspartate (R00480, EC 2.7.2.4). Catalysed by aspartate kinase: 4326958, 4334794, 4342980.
4-Phospho-L-aspartate => L-Aspartate 4-semialdehyde. L-Aspartate 4-semialdehyde + Orthophosphate + NADP+ <=> 4-Phospho-L-aspartate + NADPH + H+ (R02291, EC 1.2.1.11). Catalysed by aspartate-semialdehyde dehydrogenase: 4334188.
2-Oxoglutarate <=> L-Glutamate. L-Alanine + 2-Oxoglutarate <=> Pyruvate + L-Glutamate (R00258, EC 2.6.1.2). Catalysed by alanine transaminase: 4343916, 4347138, 4348524, 4348525, 9266500; glutamate--glyoxylate aminotransferase: 4342210.
Links 2-Oxoglutarate + L-Phenylalanine and L-Glutamate + Phenylpyruvate. L-Phenylalanine + 2-Oxoglutarate <=> Phenylpyruvate + L-Glutamate (R00694, EC 2.6.1.1). Catalysed by aspartate aminotransferase, chloroplastic: 4331017; aspartate aminotransferase, cytoplasmic: 4325621; aspartate aminotransferase, mitochondrial: 4328828, 4341252.
Links 2-Oxoglutarate + L-Tyrosine and L-Glutamate + 3-(4-Hydroxyphenyl)pyruvate. L-Tyrosine + 2-Oxoglutarate <=> 3-(4-Hydroxyphenyl)pyruvate + L-Glutamate (R00734, EC 2.6.1.1). Catalysed by aspartate aminotransferase, chloroplastic: 4331017; aspartate aminotransferase, cytoplasmic: 4325621; aspartate aminotransferase, mitochondrial: 4328828, 4341252.
2-Oxoglutarate => Succinyl-CoA. 2-Oxoglutarate + CoA + NAD+ <=> Succinyl-CoA + CO2 + NADH + H+ (R08549, EC 1.2.1.105). Catalysed by 2-oxoglutarate dehydrogenase E1 component: 4335673, 4344403; dihydrolipoyl dehydrogenase: 4326849, 4326980, 4337862, 4337881; 2-oxoglutarate dehydrogenase E2 component (dihydrolipoamide succinyltransferase): 4335689, 9266803.
2-Oxoadipate => Glutaryl-CoA. 2-Oxoadipate + CoA + NAD+ <=> Glutaryl-CoA + CO2 + NADH + H+ (R01933, EC 1.2.1.-). Catalysed by dihydrolipoyl dehydrogenase: 4326849, 4326980, 4337862, 4337881; 2-oxoglutarate dehydrogenase E2 component (dihydrolipoamide succinyltransferase): 4335689, 9266803.
Pyruvate => Acetyl-CoA. Pyruvate + CoA + NAD+ <=> Acetyl-CoA + CO2 + NADH + H+ (R00209, EC 1.2.1.104). Catalysed by pyruvate dehydrogenase E1 component subunit alpha: OsJ_08320 (4330673), OsJ_13591 (4334968), PDHE1-A (4340640); pyruvate dehydrogenase E1 component subunit beta: OsJ_11888 (4333564), OsJ_28086 (4346159), OsJ_29962 (4347531), 4352803; dihydrolipoyl dehydrogenase: 4326849, 4326980, 4337862, 4337881; pyruvate dehydrogenase E2 component (dihydrolipoyllysine-residue acetyltransferase): 4328010, 4339859, 4341113, 4343003, 4345640, 4347022, 4351678.
3-Methyl-2-oxobutanoic acid => 2-Methylpropanoyl-CoA. 3-Methyl-2-oxobutanoic acid + CoA + NAD+ <=> 2-Methylpropanoyl-CoA + CO2 + NADH + H+ (R01210, EC 1.2.1.25). Catalysed by 2-oxoisovalerate dehydrogenase E1 component subunit alpha: 4351684; 2-oxoisovalerate dehydrogenase E1 component subunit beta: 4342508; dihydrolipoyl dehydrogenase: 4326849, 4326980, 4337862, 4337881; 2-oxoisovalerate dehydrogenase E2 component (dihydrolipoyl transacylase): 4327289.
2-Oxobutanoate <=> (S)-2-Aminobutanoate. (S)-2-Aminobutanoate + 2-Oxoglutarate <=> 2-Oxobutanoate + L-Glutamate (R10991, EC 2.6.1.42). Catalysed by branched-chain amino acid aminotransferase: 136356559, 4331322, 4332151, 4336645, 4339583.
2-Oxobutanoate <=> (S)-2-Aminobutanoate. L-Alanine + 2-Oxobutanoate <=> Pyruvate + (S)-2-Aminobutanoate (R10992, EC 2.6.1.44). Catalysed by alanine-glyoxylate transaminase / (R)-3-amino-2-methylpropionate-pyruvate transaminase: 4331779, 4332775, 4339095.
(S)-3-Methyl-2-oxopentanoic acid => (S)-2-Methylbutanoyl-CoA. (S)-3-Methyl-2-oxopentanoic acid + CoA + NAD+ <=> (S)-2-Methylbutanoyl-CoA + CO2 + NADH + H+ (R03171, EC 1.2.1.25). Catalysed by 2-oxoisovalerate dehydrogenase E1 component subunit alpha: 4351684; 2-oxoisovalerate dehydrogenase E1 component subunit beta: 4342508; dihydrolipoyl dehydrogenase: 4326849, 4326980, 4337862, 4337881; 2-oxoisovalerate dehydrogenase E2 component (dihydrolipoyl transacylase): 4327289.
Oxaloacetate <=> L-Aspartate. L-Aspartate + 2-Oxoglutarate <=> Oxaloacetate + L-Glutamate (R00355, EC 2.6.1.1). Catalysed by aspartate aminotransferase, chloroplastic: 4331017; aspartate aminotransferase, cytoplasmic: 4325621; aspartate aminotransferase, mitochondrial: 4328828, 4341252.
alpha-Isopropylmalate => (2R,3S)-3-Isopropylmalate. (2R,3S)-3-Isopropylmalate <=> alpha-Isopropylmalate (R10170, EC 4.2.1.33). Catalysed by 3-isopropylmalate/(R)-2-methylmalate dehydratase large subunit: 4328147; 3-isopropylmalate/(R)-2-methylmalate dehydratase small subunit: 4330192.
(2R,3S)-3-Isopropylmalate => 4-Methyl-2-oxopentanoate. (2R,3S)-3-Isopropylmalate + NAD+ <=> 4-Methyl-2-oxopentanoate + CO2 + NADH + H+ (R10052, EC 1.1.1.85). Catalysed by 3-isopropylmalate dehydrogenase: 4333613.
4-Methyl-2-oxopentanoate <=> L-Leucine. L-Leucine + 2-Oxoglutarate <=> 4-Methyl-2-oxopentanoate + L-Glutamate (R01090, EC 2.6.1.42). Catalysed by branched-chain amino acid aminotransferase: 136356559, 4331322, 4332151, 4336645, 4339583.
4-Methyl-2-oxopentanoate => 3-Methylbutanoyl-CoA. 4-Methyl-2-oxopentanoate + CoA + NAD+ <=> 3-Methylbutanoyl-CoA + CO2 + NADH + H+ (R01651, EC 1.2.1.25). Catalysed by 2-oxoisovalerate dehydrogenase E1 component subunit alpha: 4351684; 2-oxoisovalerate dehydrogenase E1 component subunit beta: 4342508; dihydrolipoyl dehydrogenase: 4326849, 4326980, 4337862, 4337881; 2-oxoisovalerate dehydrogenase E2 component (dihydrolipoyl transacylase): 4327289.
L-Alanine <=> Pyruvate. L-Alanine + Glyoxylate <=> Pyruvate + Glycine (R00369, EC 2.6.1.44). Catalysed by alanine-glyoxylate transaminase / (R)-3-amino-2-methylpropionate-pyruvate transaminase: 4331779, 4332775, 4339095; alanine-glyoxylate transaminase / serine-glyoxylate transaminase / serine-pyruvate transaminase: 4345962; glutamate--glyoxylate aminotransferase: 4342210.
2-(2'-Methylthio)ethylmalic acid <=> 3-(2'-Methylthio)ethylmalic acid (R08620, EC 4.2.1.170). Catalysed by 3-isopropylmalate/(R)-2-methylmalate dehydratase large subunit: 4328147.
Links 2-Oxo-5-methylthiopentanoic acid and Homomethionine. 2-Oxo-5-methylthiopentanoic acid + L-Amino acid <=> Homomethionine + 2-Oxo acid (R08622, EC 2.6.1.-). Catalysed by branched-chain amino acid aminotransferase: 136356559, 4331322, 4332151, 4336645, 4339583.
2-(3'-Methylthio)propylmalic acid <=> 3-(3'-Methylthio)propylmalic acid (R08624, EC 4.2.1.170). Catalysed by 3-isopropylmalate/(R)-2-methylmalate dehydratase large subunit: 4328147.
Links 2-Oxo-6-methylthiohexanoic acid and Dihomomethionine. 2-Oxo-6-methylthiohexanoic acid + L-Amino acid <=> Dihomomethionine + 2-Oxo acid (R08626, EC 2.6.1.-). Catalysed by branched-chain amino acid aminotransferase: 136356559, 4331322, 4332151, 4336645, 4339583.
2-(4'-Methylthio)butylmalic acid <=> 3-(4'-Methylthio)butylmalic acid (R08628, EC 4.2.1.170). Catalysed by 3-isopropylmalate/(R)-2-methylmalate dehydratase large subunit: 4328147.
2-(5'-Methylthio)pentylmalic acid <=> 3-(5'-Methylthio)pentylmalic acid (R08634, EC 4.2.1.170). Catalysed by 3-isopropylmalate/(R)-2-methylmalate dehydratase large subunit: 4328147.
2-(6'-Methylthio)hexylmalic acid <=> 3-(6'-Methylthio)hexylmalic acid (R08641, EC 4.2.1.170). Catalysed by 3-isopropylmalate/(R)-2-methylmalate dehydratase large subunit: 4328147.
2-(7'-Methylthio)heptylmalic acid <=> 3-(7'-Methylthio)heptylmalic acid (R08645, EC 4.2.1.170). Catalysed by 3-isopropylmalate/(R)-2-methylmalate dehydratase large subunit: 4328147.

## Modules complete in this genome
Valine/isoleucine biosynthesis, pyruvate => valine / 2-oxobutanoate => isoleucine (M00019)
Ornithine biosynthesis, glutamate => ornithine (M00028)
Citrate cycle, first carbon oxidation, oxaloacetate => 2-oxoglutarate (M00010)
Citrate cycle, second carbon oxidation, 2-oxoglutarate => oxaloacetate (M00011)
Leucine biosynthesis, 2-oxoisovalerate => 2-oxoisocaproate (M00432)
Pyruvate oxidation, pyruvate => acetyl-CoA (M00307)
